One subsystem of 105219.63 (emmamglass/ProbioticsAndWomensHealth), a genome-scale metabolic model of Ralstonia mannitolilytica: 11 reactions and 10 genes.
The model file names no subsystems; reactions are grouped by the subsystem or pathway that their identifiers have in BiGG, VMH, KEGG or MetaCyc, so a group may be only a fragment of its pathway.
Identifiers like rmn:TK49_10185 are KEGG genes, often of other species, which seem to stand in for this genome's matching genes.

1. (E)-4-hydroxy-3-methylbut-2-en-1-yl-diphosphate:oxidized ferredoxin, EC 1.17.7.1
   2-C-methyl-D-erythritol2-4-cyclodiphosphate + 2 Reducedferredoxin + 2 H+ <=> 1-Hydroxy-2-methyl-2-butenyl 4-diphosphate + 2 Oxidizedferredoxin + H2O  (cytosol)
   Genes: rmn:TK49_10185

2. (E)-4-hydroxy-3-methylbut-2-en-1-yl diphosphate reductase, EC 1.17.1.2
   NADH + H+ + 1-Hydroxy-2-methyl-2-butenyl 4-diphosphate => H2O + NAD + DMAPP  (cytosol)
   Genes: sth:STH1670 or rmn:TK49_15505

3. (2E,6E)-farnesyl diphosphate synthetase, EC 2.5.1.1
   DMAPP + Isopentenyldiphosphate => PPi + H+ + Geranyldiphosphate  (cytosol)
   Genes: rmn:TK49_14560

4. (2E,6E)-farnesyl diphosphate synthase, EC 2.5.1.10
   Geranyldiphosphate + Isopentenyldiphosphate => PPi + H+ + Farnesyldiphosphate  (cytosol)
   Genes: rmn:TK49_14560

5. (2E,6E)-Farnesyl-Diphosphate:Isopentenyl-Diphosphate Farnesyltranstransferase (Adding 5 Isopentenyl Units), EC 2.5.1.90
   5 Isopentenyldiphosphate + Farnesyldiphosphate => Farnesylfarnesylgeraniol + 5 PPi + 5 H+  (cytosol)
   Genes: rmn:TK49_06290

6. (E)-4-hydroxy-3-methylbut-2-en-1-yl diphosphate reductase, EC 1.17.1.2
   NADPH + H+ + 1-Hydroxy-2-methyl-2-butenyl 4-diphosphate => H2O + NADP + Isopentenyldiphosphate  (cytosol)
   Genes: sth:STH1670 or rmn:TK49_15505

7. Di-Trans,Poly-Cis-Decaprenyl-Diphosphate:Isopentenyl-Diphosphate, EC 2.5.1.31
   trans,trans,cis-Geranylgeranyl diphosphate + 7 Isopentenyldiphosphate => 7 PPi + 7 H+ + Bactoprenyl diphosphate  (cytosol)
   Genes: rmn:TK49_11175

8. 2-C-methyl-D-erythritol 2,4-cyclodiphosphate synthase, EC 4.6.1.12
   CMP + 2-C-methyl-D-erythritol2-4-cyclodiphosphate => 2-phospho-4--cytidine5-diphospho-2-C-methyl-D-erythritol  (cytosol)
   Genes: rmn:TK49_12140

9. Cdp-Me Kinase, EC 2.7.1.148
   4--cytidine5-diphospho-2-C-methyl-D-erythritol + ATP <=> ADP + H+ + 2-phospho-4--cytidine5-diphospho-2-C-methyl-D-erythritol  (cytosol)
   Genes: rmn:TK49_05040

10. Atp:(R)-5-Phosphomevalonate Phosphotransferase, EC 2.7.4.2
   5-phosphomevalonate + ATP + H+ <=> 5-diphosphomevalonate + ADP  (cytosol)
   Genes: mbf:BHV42_01325

11. 1-Deoxy-D-xylulose-5-phosphate isomeroreductase, EC 1.1.1.267
   2-C-methyl-D-erythritol4-phosphate + NADP <=> NADPH + H+ + 1-deoxy-D-xylulose5-phosphate  (cytosol)
   Genes: rmn:TK49_11185

Subsystem: Terpenoid backbone biosynthesis